beta-Alanine metabolism in Synechococcus sp. (strain CC9311)
Subsystem of Path2Models BMID000000140655, a genome-scale metabolic model of Synechococcus sp. (strain CC9311). It holds 5 reactions and 5 genes.
The model assigns no subsystems; reactions are grouped by the KEGG pathway of their KEGG reaction, so a group may be only a fragment of its pathway. Arrows are two-way because the pipeline did not curate directions.

1. 4-aminobutanal:NAD+ 1-oxidoreductase (MNXR337_i), EC 1.2.1.-, 1.2.1.19, 1.2.1.3
   H2O + 4-ammoniobutanal + NAD(+) ⇌ 2 H(+) + NADH(2-) + 4-aminobutanoate  (intracellular)
   Genes: sync_0566 or sync_2080

2. 3-aminopropanal:NAD+ oxidoreductase (MNXR938_i), EC 1.2.1.-, 1.2.1.19, 1.2.1.3, 1.2.1.5, 1.2.1.8
   H2O + 3-ammoniopropanal + NAD(+) ⇌ 2 H(+) + NADH(2-) + beta-alanine zwitterion  (intracellular)
   Genes: sync_0566 or sync_2080

3. (R)-Pantoate:beta-alanine ligase (AMP-forming) (MNXR4088_i), EC 6.3.2.1
   H(+) + diphosphate(3-) + AMP + (R)-pantothenate ⇌ beta-alanine zwitterion + ATP + (R)-pantoate  (intracellular)
   Genes: sync_0483

4. L-aspartate 1-carboxy-lyase (beta-alanine-forming) (MNXR855_i), EC 4.1.1.11, 4.1.1.15
   H(+) + L-aspartate(1-) ⇌ CO(2) + beta-alanine zwitterion  (intracellular)
   Genes: sync_0455

5. S-adenosylmethioninamine:spermidine 3-aminopropyltransferase (MNXR4895_i), EC 2.5.1.16, 2.5.1.22
   H(+) + 5'-S-methyl-5'-thioadenosine + spermine(4+) ⇌ spermidine(3+) + S-adenosylmethioninaminium  (intracellular)
   Genes: sync_2850